61648.5 (emmamglass/ProbioticsAndWomensHealth): Glucosinolate biosynthesis
Organism: Kluyvera intermedia
7 reactions and 5 genes.
The model file names no subsystems; reactions are grouped by the subsystem or pathway that their identifiers have in BiGG, VMH, KEGG or MetaCyc, so a group may be only a fragment of its pathway.
Gene identifiers with a prefix, such as kin:AB182_12675, appear to be sequence matches in KEGG and can belong to other species.

reaction | equation | compartment | EC | gene rule | PMID
L-methionine:2-oxo-acid aminotransferase | 2-Oxo acid + L-Methionine <=> 4-methylthio 2-oxobutyrate + L-Amino acid | cytosol | 2.6.1.-, 2.6.1.88 | kin:AB182_12675 or kin:AB182_18025 | -
2-(2'-methylthio)ethylmalate hydroxymutase | 2-(2'-Methylthio)ethylmalate <=> 3-(2'-Methylthio)ethylmalate | cytosol | 5.4.4.- | kin:AB182_21340 or kin:AB182_25585 or kin:AB182_29570 | -
2-(3'-methylthio)heptylmalate hydroxymutase | 2-(7'-Methylthio)heptylmalate <=> 3-(7'-Methylthio)heptylmalate | cytosol | 5.4.4.- | kin:AB182_21340 or kin:AB182_25585 or kin:AB182_29570 | -
2-(3'-methylthio)butylmalate hydroxymutase | 2-(4'-Methylthio)butylmalate <=> 3-(4'-Methylthio)butylmalate | cytosol | 5.4.4.- | kin:AB182_21340 or kin:AB182_25585 or kin:AB182_29570 | -
2-(3'-methylthio)pentylmalate hydroxymutase | 2-(5'-Methylthio)pentylmalate <=> 3-(5'-Methylthio)pentylmalate | cytosol | 5.4.4.- | kin:AB182_21340 or kin:AB182_25585 or kin:AB182_29570 | -
2-(3'-methylthio)hexylmalate hydroxymutase | 2-(6'-Methylthio)hexylmalate <=> 3-(6'-Methylthio)hexylmalate | cytosol | 5.4.4.- | kin:AB182_21340 or kin:AB182_25585 or kin:AB182_29570 | -
2-(3'-methylthio)propylmalate hydroxymutase | 2-(3'-Methylthio)propylmalate <=> 3-(3'-Methylthio)propylmalate | cytosol | 5.4.4.- | kin:AB182_21340 or kin:AB182_25585 or kin:AB182_29570 | -